AGORA2 Escherichia coli PA5: Tyrosine metabolism
Organism: Escherichia coli PA5
5 reactions and 6 genes.

- L-Arogenate + NAD+ <-> CO2 + NADH + L-tyrosine in the cytosol. Arogenate dehydrogenase (NAD+) (EC 1.3.1.43), encoded by 1005490.3.3315_10_23.peg.
- S-Adenosyl-L-methionine + NADPH + L-tyrosine <-> 5-Deoxyadenosine + H+ + Iminoglycine + L-methionine + NADP+ + p-Cresol in the cytosol. 2-iminoacetate synthase, encoded by 1005490.3.4796.peg.
- 2-Oxoglutarate + L-tyrosine <-> 3-(4-hydroxyphenyl)pyruvate + L-glutamate in the cytosol. Tyrosine Transaminase (EC 2.6.1.1, 2.6.1.5, 2.6.1.57, 2.6.1.9), encoded by 1005490.3.1052_16_21.peg or 1005490.3.1052_16_21.peg or 1005490.3.2667_20.peg or 1005490.3.4867_16.peg.
- NAD+ + Prephenate -> 3-(4-hydroxyphenyl)pyruvate + CO2 + NADH in the cytosol. prephenate dehydrogenase (EC 1.3.1.12), encoded by 1005490.3.3315_10_23.peg.
- NADP+ + Prephenate -> 3-(4-hydroxyphenyl)pyruvate + CO2 + NADPH in the cytosol. PrephenateNADP+ oxidoreductase(decarboxylating) (EC 1.3.1.13), encoded by ECPA5_RS09020.

Genes: 1005490.3.4796.peg, 1005490.3.3315_10_23.peg, ECPA5_RS09020, 1005490.3.1052_16_21.peg, 1005490.3.2667_20.peg, 1005490.3.4867_16.peg